Pathway: Monobactam biosynthesis - Legionella pneumophila 2300/99 Alcoy (serogroup 1)
KEGG pathway lpa00261
Organism: Legionella pneumophila 2300/99 Alcoy (serogroup 1) (Prokaryotes > Bacteria > other Gammaproteobacteria > Legionella)
Projected from a reference pathway through KEGG orthologs, so not all of it need apply to this organism.
Class: Metabolism > Biosynthesis of other secondary metabolites

## Reactions
- L-Aspartate => 4-Phospho-L-aspartate. ATP + L-Aspartate <=> ADP + 4-Phospho-L-aspartate (R00480, EC 2.7.2.4). Catalysed by bifunctional diaminopimelate decarboxylase / aspartate kinase: lysC (lpa_02617).
- Pyruvate + L-Aspartate 4-semialdehyde => (2S,4S)-4-Hydroxy-2,3,4,5-tetrahydrodipicolinate. L-Aspartate 4-semialdehyde + Pyruvate <=> (2S,4S)-4-Hydroxy-2,3,4,5-tetrahydrodipicolinate + H2O (R10147, EC 4.3.3.7). Catalysed by 4-hydroxy-tetrahydrodipicolinate synthase: dapA (lpa_03319).
- (2S,4S)-4-Hydroxy-2,3,4,5-tetrahydrodipicolinate => 2,3,4,5-Tetrahydrodipicolinate. 2,3,4,5-Tetrahydrodipicolinate + NAD+ + H2O <=> (2S,4S)-4-Hydroxy-2,3,4,5-tetrahydrodipicolinate + NADH + H+ (R04198, EC 1.17.1.8). Catalysed by 4-hydroxy-tetrahydrodipicolinate reductase: dapB (lpa_00195).
- (2S,4S)-4-Hydroxy-2,3,4,5-tetrahydrodipicolinate => 2,3,4,5-Tetrahydrodipicolinate. 2,3,4,5-Tetrahydrodipicolinate + NADP+ + H2O <=> (2S,4S)-4-Hydroxy-2,3,4,5-tetrahydrodipicolinate + NADPH + H+ (R04199, EC 1.17.1.8). Catalysed by 4-hydroxy-tetrahydrodipicolinate reductase: dapB.

## Other genes on the map
- asd (lpa_03300): aspartate-semialdehyde dehydrogenase [K00133; EC 1.2.1.11]
